GCA_001729785.1 (dienerlab/2026_strain_course): incomplete reductive TCA cycle
Organism: an organism or community that the file does not name
13 reactions and 14 genes.

1. (S)-malate:NAD+ oxidoreductase, EC 1.1.1.37
   NAD + L-Malate <=> H+ + NADH + Oxaloacetate  (cytosol)
   Genes: CP017183_1_3853

2. (S)-malate hydro-lyase (fumarate-forming), EC 4.2.1.2
   L-Malate <=> H2O + Fumarate  (cytosol)
   Genes: CP017183_1_1931 or CP017183_1_1932 or CP017183_1_2730 or CP017183_1_3565 or CP017183_1_362

3. fumarate reductase, EC 1.3.5.1
   Fumarate + Menaquinol 8 => Succinate + Menaquinone 8  (cytosol)
   Genes: (CP017183_1_1236 or CP017183_1_3208 or CP017183_1_382 or CP017183_1_383) and CP017183_1_380 and CP017183_1_381

4. Succinate:CoA ligase (ADP-forming), EC 6.2.1.5
   ATP + CoA + Succinate <=> Phosphate + ADP + Succinyl-CoA  (cytosol)
   Genes: CP017183_1_1240 and CP017183_1_1241

5. fumarate reductase complex (i.e. FRD, involved in anaerobic respiration, repressed in aerobic respiration), EC 1.3.5.1
   Succinate + Ubiquinone-8 => Fumarate + Ubiquinol-8  (cytosol)
   Genes: (CP017183_1_1236 or CP017183_1_3208 or CP017183_1_382 or CP017183_1_383) and CP017183_1_380 and CP017183_1_381

6. fumarate reductase, EC 1.3.5.1
   Fumarate + 2-Demethylmenaquinol 8 => Succinate + 2-Demethylmenaquinone 8  (cytosol)
   Genes: (CP017183_1_1236 or CP017183_1_3208 or CP017183_1_382 or CP017183_1_383) and CP017183_1_380 and CP017183_1_381

7. Succinic dehydrogenase, EC 1.3.5.1
   Succinate + Ubiquinone-6 => Fumarate + Ubiquinol-6  (cytosol)
   Genes: (CP017183_1_1236 or CP017183_1_3208 or CP017183_1_382 or CP017183_1_383) and CP017183_1_380 and CP017183_1_381

8. fumarate reductase, EC 1.3.5.1
   Fumarate + Menaquinol6 => Succinate + Menaquinone6  (cytosol)
   Genes: (CP017183_1_1236 or CP017183_1_3208 or CP017183_1_382 or CP017183_1_383) and CP017183_1_380 and CP017183_1_381

9. succinate dehydrogenase (menaquinol 7:0 proton), EC 1.3.5.1
   Fumarate [cytosol] + mql7 [extracellular space] <=> Succinate [cytosol] + Menaquinone 7 [extracellular space]
   Genes: (CP017183_1_1236 or CP017183_1_3208 or CP017183_1_382 or CP017183_1_383) and CP017183_1_380 and CP017183_1_381

10. succinate dehydrogenase (methylmenaquinol 7: 0proton), EC 1.3.5.1
   Fumarate [cytosol] + methymenaquinol 7 [extracellular space] => Succinate [cytosol] + methylmenaquinone 7 [extracellular space]
   Genes: (CP017183_1_1236 or CP017183_1_3208 or CP017183_1_382 or CP017183_1_383) and CP017183_1_380 and CP017183_1_381

11. Itaconate:CoA ligase (ADP-forming), EC 6.2.1.5
   H+ + ATP + CoA + Itaconate <=> Phosphate + ADP + Itaconyl-CoA  (cytosol)
   Genes: CP017183_1_1240 and CP017183_1_1241

12. 3-(3,5-Diiodo-4-hydroxyphenyl)lactate:NAD+ oxidoreductase, EC 1.1.1.37
   NAD + 3-(3,5-Diiodo-4-hydroxyphenyl)lactate <=> H+ + NADH + 3,5-Diiodo-4-hydroxyphenylpyruvate  (cytosol)
   Genes: CP017183_1_3853

13. pyruvate ferredoxin oxidoreductase, EC 1.2.7.1
   H+ + CO2 + Acetyl-CoA + 2 Reducedferredoxin <=> Pyruvate + CoA + 2 Oxidizedferredoxin  (cytosol)

Genes: CP017183_1_3853, CP017183_1_1240, CP017183_1_1241, CP017183_1_1931, CP017183_1_1932, CP017183_1_2730, CP017183_1_3565, CP017183_1_362, CP017183_1_1236, CP017183_1_3208, CP017183_1_382, CP017183_1_383, CP017183_1_380, CP017183_1_381